Phenylalanine, tyrosine and tryptophan biosynthesis in Rhodopseudomonas palustris (strain HaA2)
Subsystem of Path2Models BMID000000140703, a genome-scale metabolic model of Rhodopseudomonas palustris (strain HaA2). It holds 31 reactions and 35 genes.
The model assigns no subsystems; reactions are grouped by the KEGG pathway of their KEGG reaction, so a group may be only a fragment of its pathway. Arrows are two-way because the pipeline did not curate directions.

1. L-serine hydro-lyase [adding 1-C-(indol-3-yl)glycerol 3-phosphate; L-tryptophan and glyceraldehyde-3-phosphate-forming], EC 4.2.1.20
   H2O + D-glyceraldehyde 3-phosphate + L-tryptophan zwitterion ⇌ L-serine + (1S,2R)-1-C-(indol-3-yl)glycerol 3-phosphate(2-)  (intracellular)
   Genes: RPB_0634 or RPB_0635 or RPB_3714 or MetaCyc_GHF1_643_MONOMER or MetaCyc_GHF1_644_MONOMER or MetaCyc_GHF1_3758_MONOMER

2. (1S,2R)-1-C-(indol-3-yl)glycerol 3-phosphate D-glyceraldehyde-3-phosphate-lyase, EC 4.1.2.8, 4.2.1.20
   indole + D-glyceraldehyde 3-phosphate ⇌ (1S,2R)-1-C-(indol-3-yl)glycerol 3-phosphate(2-)  (intracellular)
   Genes: RPB_0634 or MetaCyc_GHF1_643_MONOMER or MetaCyc_GHF1_644_MONOMER or MetaCyc_GHF1_3758_MONOMER

3. 1-(2-Carboxyphenylamino)-1-deoxy-D-ribulose-5-phosphate carboxy-lyase(cyclizing), EC 4.1.1.48
   H(+) + 1-(2-carboxylatophenylamino)-1-deoxy-D-ribulose 5-phosphate(3-) ⇌ CO(2) + H2O + (1S,2R)-1-C-(indol-3-yl)glycerol 3-phosphate(2-)  (intracellular)
   Genes: RPB_2798 or MetaCyc_GHF1_2833_MONOMER

4. prephenate hydro-lyase (decarboxylating; phenylpyruvate-forming), EC 1.3.1.12, 4.2.1.51, 4.2.1.91
   H(+) + prephenate ⇌ CO(2) + H2O + keto-phenylpyruvate  (intracellular)
   Genes: RPB_1767 or MetaCyc_GHF1_1787_MONOMER

5. L-arogenate hydro-lyase (decarboxylating; L-phenylalanine-forming), EC 4.2.1.51, 4.2.1.91
   H(+) + L-arogenate(1-) ⇌ CO(2) + H2O + L-phenylalanine  (intracellular)
   Genes: RPB_1767

6. Prephenate:NAD+ oxidoreductase(decarboxylating), EC 1.3.1.12, 1.3.1.43, 1.3.1.52
   prephenate + NAD(+) ⇌ NADH(2-) + CO(2) + 3-(4-hydroxyphenyl)pyruvate  (intracellular)
   Genes: RPB_4255 or MetaCyc_GHF1_4310_MONOMER

7. L-tyrosine:2-oxoglutarate aminotransferase, EC 2.6.1.1, 2.6.1.5, 2.6.1.57, 2.6.1.9
   2-oxoglutarate + L-tyrosine zwitterion ⇌ 3-(4-hydroxyphenyl)pyruvate + L-glutamate  (intracellular)
   Genes: RPB_1297 or RPB_4254

8. Prephenate:NADP+ oxidoreductase(decarboxylating), EC 1.3.1.13, 1.3.1.43
   CO(2) + 3-(4-hydroxyphenyl)pyruvate + NADPH ⇌ NADP(+) + prephenate  (intracellular)
   Genes: RPB_4255

9. Shikimate:NADP+ 3-oxidoreductase, EC 1.1.1.25, 1.1.1.282
   H(+) + NADPH + 3-Dehydroshikimate ⇌ NADP(+) + shikimate  (intracellular)
   Genes: RPB_1302 or MetaCyc_GHF1_1320_MONOMER

10. L-arogenate:NADP+ oxidoreductase, EC 1.3.1.43, 1.3.1.78, 1.3.1.79
   CO(2) + NADPH + L-tyrosine zwitterion ⇌ NADP(+) + L-arogenate(1-)  (intracellular)
   Genes: RPB_4255

11. L-arogenate:NAD+ oxidoreductase, EC 1.3.1.43, 1.3.1.79
   NADH(2-) + CO(2) + L-tyrosine zwitterion ⇌ L-arogenate(1-) + NAD(+)  (intracellular)
   Genes: RPB_4255

12. L-phenylalanine:NAD+ oxidoreductase (deaminating), EC 1.4.1.20, 1.4.1.9
   H2O + NAD(+) + L-phenylalanine ⇌ H(+) + NADH(2-) + NH4(+) + keto-phenylpyruvate  (intracellular)
   Genes: RPB_1297 or RPB_4254

13. shikimate:NAD+ 3-oxidoreductase, EC 1.1.1.-, 1.1.1.25, 1.1.1.282
   H(+) + NADH(2-) + 3-Dehydroshikimate ⇌ shikimate + NAD(+)  (intracellular)
   Genes: RPB_1302

14. ATP:shikimate 3-phosphotransferase, EC 2.7.1.71
   H(+) + 3-phosphoshikimate + ADP ⇌ ATP + shikimate  (intracellular)
   Genes: RPB_0535 or MetaCyc_GHF1_543_MONOMER

15. Shikimate:pyrroloquinoline-quinone 3-oxidoreductase, EC 1.1.5.8, 1.1.99.25
   3-Dehydroshikimate + pyrroloquinoline quinol(3-) ⇌ pyrroloquinoline quinone + shikimate  (intracellular)
   Genes: RPB_1302

16. chorismate pyruvate-lyase (amino-accepting; anthranilate-forming), EC 4.1.3.27
   H(+) + anthranilate + H2O + pyruvate ⇌ NH4(+) + chorismate(2-)  (intracellular)
   Genes: RPB_4318

17. 5-O-(1-Carboxyvinyl)-3-phosphoshikimate phosphate-lyase (chorismate-forming), EC 4.2.3.5
   chorismate(2-) + phosphate ⇌ 5-O-(1-carboxylatovinyl)-3-phosphonatoshikimate  (intracellular)
   Genes: RPB_1212 or MetaCyc_GHF1_1230_MONOMER

18. Phosphoenolpyruvate:3-phosphoshikimate 5-O-(1-carboxyvinyl)-transferase, EC 2.5.1.19
   3-phosphoshikimate + phosphoenolpyruvate ⇌ 5-O-(1-carboxylatovinyl)-3-phosphonatoshikimate + phosphate  (intracellular)
   Genes: RPB_0643 or MetaCyc_GHF1_652_MONOMER

19. Chorismate pyruvate-lyase (amino-accepting), EC 4.1.3.27
   H(+) + anthranilate + pyruvate + L-glutamate ⇌ chorismate(2-) + L-glutamine zwitterion  (intracellular)
   Genes: RPB_4318 or MetaCyc_GHF1_4373_MONOMER

20. Chorismate pyruvatemutase, EC 5.4.99.5
   chorismate(2-) ⇌ prephenate  (intracellular)

21. L-Phenylalanine:oxygen oxidoreductase (deaminating), EC 1.4.3.2
   H2O + dioxygen + L-phenylalanine ⇌ NH4(+) + keto-phenylpyruvate + hydrogen peroxide  (intracellular)
   Genes: RPB_1297 or RPB_4254

22. L-Tyrosine:oxygen oxidoreductase (deaminating), EC 1.4.3.2
   H(+) + H2O + dioxygen + L-tyrosine zwitterion ⇌ H(+) + NH4(+) + 3-(4-hydroxyphenyl)pyruvate + hydrogen peroxide  (intracellular)
   Genes: RPB_1297 or RPB_4254

23. L-tyrosine:pyruvate aminotransferase, EC 2.6.1.58
   pyruvate + L-tyrosine zwitterion ⇌ 3-(4-hydroxyphenyl)pyruvate + L-alanine zwitterion  (intracellular)
   Genes: RPB_1297 or RPB_4254

24. L-phenylalanine:pyruvate aminotransferase, EC 2.6.1.58
   pyruvate + L-phenylalanine ⇌ keto-phenylpyruvate + L-alanine zwitterion  (intracellular)
   Genes: RPB_1297 or RPB_4254

25. L-Phenylalanine:2-oxoglutarate aminotransferase, EC 2.6.1.1, 2.6.1.24, 2.6.1.42, 2.6.1.5, 2.6.1.57, 2.6.1.58, 2.6.1.60, 2.6.1.7, 2.6.1.9
   2-oxoglutarate + L-phenylalanine ⇌ keto-phenylpyruvate + L-glutamate  (intracellular)
   Genes: RPB_4254 or RPB_1297 or MetaCyc_GHF1_1315_MONOMER

26. L-serine hydro-lyase (adding indole; L-tryptophan-forming), EC 4.2.1.122, 4.2.1.20
   H2O + L-tryptophan zwitterion ⇌ indole + L-serine  (intracellular)
   Genes: RPB_0635 or RPB_3714 or RPB_0634 or MetaCyc_GHF1_643_MONOMER or MetaCyc_GHF1_644_MONOMER or MetaCyc_GHF1_3758_MONOMER

27. Phosphoenolpyruvate:D-erythrose-4-phosphate C-(1-carboxyvinyl)transferase (phosphate hydrolysing, 2-carboxy-2-oxoethyl-forming), EC 2.5.1.54, 4.1.2.15
   H2O + D-erythrose 4-phosphate(2-) + phosphoenolpyruvate ⇌ 7-phospho-2-dehydro-3-deoxy-D-arabino-heptonate + phosphate  (intracellular)
   Genes: RPB_3383 or MetaCyc_GHF1_3427_MONOMER

28. 2-Dehydro-3-deoxy-D-arabino-heptonate 7-phosphate phosphate-lyase (cyclyzing), EC 4.2.3.4, 4.6.1.3
   (-)-3-dehydroquinate + phosphate ⇌ 7-phospho-2-dehydro-3-deoxy-D-arabino-heptonate  (intracellular)
   Genes: RPB_0536 or MetaCyc_GHF1_544_MONOMER

29. N-(5-Phospho-D-ribosyl)anthranilate:pyrophosphate phosphoribosyl-transferase, EC 2.4.2.18
   anthranilate + 5-phosphoribosyl diphosphate ⇌ diphosphate(3-) + N-(5-phosphonato-beta-D-ribosyl)anthranilate  (intracellular)
   Genes: RPB_2797 or MetaCyc_GHF1_2832_MONOMER

30. N-(5-Phospho-beta-D-ribosyl)anthranilate ketol-isomerase, EC 5.3.1.24
   N-(5-phosphonato-beta-D-ribosyl)anthranilate ⇌ 1-(2-carboxylatophenylamino)-1-deoxy-D-ribulose 5-phosphate(3-)  (intracellular)
   Genes: RPB_0636 or MetaCyc_GHF1_645_MONOMER

31. 3-Dehydroquinate hydro-lyase, EC 4.2.1.10
   H2O + 3-Dehydroshikimate ⇌ (-)-3-dehydroquinate  (intracellular)
   Genes: RPB_3018 or MetaCyc_GHF1_3059_MONOMER

Genes: RPB_0634, RPB_0635, RPB_3714, MetaCyc_GHF1_643_MONOMER, MetaCyc_GHF1_644_MONOMER, MetaCyc_GHF1_3758_MONOMER, RPB_1297, RPB_4254, MetaCyc_GHF1_1315_MONOMER, RPB_3383, MetaCyc_GHF1_3427_MONOMER, RPB_1212, MetaCyc_GHF1_1230_MONOMER, RPB_2798, MetaCyc_GHF1_2833_MONOMER, RPB_0636, MetaCyc_GHF1_645_MONOMER, RPB_2797, MetaCyc_GHF1_2832_MONOMER, RPB_4318, MetaCyc_GHF1_4373_MONOMER, RPB_1767, MetaCyc_GHF1_1787_MONOMER, RPB_4255, MetaCyc_GHF1_4310_MONOMER, RPB_0643, MetaCyc_GHF1_652_MONOMER, RPB_0535, MetaCyc_GHF1_543_MONOMER, RPB_1302, MetaCyc_GHF1_1320_MONOMER, RPB_3018, MetaCyc_GHF1_3059_MONOMER, RPB_0536, MetaCyc_GHF1_544_MONOMER